Cell Envelope Biosynthesis in Selenomonas bovis DSM 23594
Subsystem of EMBL GEMs Selenomonas bovis DSM 23594, a genome-scale metabolic model of Selenomonas bovis DSM 23594. It holds 98 reactions and 40 genes.
The model file names no subsystems; reactions are grouped by the subsystem or pathway that their identifiers have in BiGG, VMH, KEGG or MetaCyc, so a group may be only a fragment of its pathway.

1. 3-oxoacyl-[acyl-carrier-protein] reductase (n-C4:0) (3OAR40), EC 1.1.1.100
   Acetoacetyl-ACP + H+ + Nicotinamide adenine dinucleotide phosphate - reduced <=> (3R)-3-Hydroxyacyl-[acyl-carrier protein] + Nicotinamide adenine dinucleotide phosphate  (cytosol)
   Genes: WP_019541564.1 or WP_019542817.1 or WP_026327707.1 or WP_026327803.1

2. 3-hydroxyacyl-[acyl-carrier-protein] dehydratase (n-C4:0) (3HAD40), EC 4.2.1.58
   (3R)-3-Hydroxyacyl-[acyl-carrier protein] => But-2-enoyl-[acyl-carrier protein] + H2O  (cytosol)
   Genes: WP_019542594.1

3. Enoyl-[acyl-carrier-protein] reductase (NADH) (n-C4:0) (EAR40x), EC 2.3.1.-
   But-2-enoyl-[acyl-carrier protein] + H+ + Nicotinamide adenine dinucleotide - reduced => Butyryl-ACP (n-C4:0ACP) + Nicotinamide adenine dinucleotide  (cytosol)
   Genes: WP_019542815.1

4. 3-oxoacyl-[acyl-carrier-protein] synthase (n-C6:0) (3OAS60), EC 2.3.1.86
   Butyryl-ACP (n-C4:0ACP) + H+ + Malonyl-[acyl-carrier protein] => 3-Oxohexanoyl-[acyl-carrier protein] + Acyl carrier protein + CO2  (cytosol)
   Genes: WP_019541561.1 or WP_019542814.1 or WP_026327876.1

5. 3-oxoacyl-[acyl-carrier-protein] reductase (n-C6:0) (3OAR60), EC 2.3.1.86
   3-Oxohexanoyl-[acyl-carrier protein] + H+ + Nicotinamide adenine dinucleotide phosphate - reduced <=> (R)-3-Hydroxyhexanoyl-[acyl-carrier protein] + Nicotinamide adenine dinucleotide phosphate  (cytosol)
   Genes: WP_019541564.1 or WP_019542817.1 or WP_026327707.1 or WP_026327803.1

6. 3-hydroxyacyl-[acyl-carrier-protein] dehydratase (n-C6:0) (3HAD60), EC 4.2.1.59
   (R)-3-Hydroxyhexanoyl-[acyl-carrier protein] => H2O + Trans-Hex-2-enoyl-[acyl-carrier protein]  (cytosol)
   Genes: WP_019542594.1

7. Enoyl-[acyl-carrier-protein] reductase (NADH) (n-C6:0) (EAR60x), EC 2.3.1.-
   H+ + Nicotinamide adenine dinucleotide - reduced + Trans-Hex-2-enoyl-[acyl-carrier protein] => Hexanoyl-ACP (n-C6:0ACP) + Nicotinamide adenine dinucleotide  (cytosol)
   Genes: WP_019542815.1

8. 3-oxoacyl-[acyl-carrier-protein] synthase (n-C8:0) (3OAS80), EC 2.3.1.86
   H+ + Hexanoyl-ACP (n-C6:0ACP) + Malonyl-[acyl-carrier protein] => 3-Oxooctanoyl-[acyl-carrier protein] + Acyl carrier protein + CO2  (cytosol)
   Genes: WP_019541561.1 or WP_019542814.1 or WP_026327876.1

9. 3-oxoacyl-[acyl-carrier-protein] reductase (n-C8:0) (3OAR80), EC 2.3.1.86
   3-Oxooctanoyl-[acyl-carrier protein] + H+ + Nicotinamide adenine dinucleotide phosphate - reduced <=> (R)-3-Hydroxyoctanoyl-[acyl-carrier protein] + Nicotinamide adenine dinucleotide phosphate  (cytosol)
   Genes: WP_019541564.1 or WP_019542817.1 or WP_026327707.1 or WP_026327803.1

10. 3-hydroxyacyl-[acyl-carrier-protein] dehydratase (n-C8:0) (3HAD80), EC 4.2.1.59
   (R)-3-Hydroxyoctanoyl-[acyl-carrier protein] => H2O + Trans-Oct-2-enoyl-[acyl-carrier protein]  (cytosol)
   Genes: WP_019542594.1

11. Enoyl-[acyl-carrier-protein] reductase (NADH) (n-C8:0) (EAR80x), EC 2.3.1.-
   H+ + Nicotinamide adenine dinucleotide - reduced + Trans-Oct-2-enoyl-[acyl-carrier protein] => Nicotinamide adenine dinucleotide + Octanoyl-ACP (n-C8:0ACP)  (cytosol)
   Genes: WP_019542815.1

12. 3-oxoacyl-[acyl-carrier-protein] synthase (n-C10:0) (3OAS100), EC 2.3.1.86
   H+ + Malonyl-[acyl-carrier protein] + Octanoyl-ACP (n-C8:0ACP) => 3-Oxodecanoyl-[acyl-carrier protein] + Acyl carrier protein + CO2  (cytosol)
   Genes: WP_019541561.1 or WP_019542814.1 or WP_026327876.1

13. 3-oxoacyl-[acyl-carrier-protein] reductase (n-C10:0) (3OAR100), EC 2.3.1.86
   3-Oxodecanoyl-[acyl-carrier protein] + H+ + Nicotinamide adenine dinucleotide phosphate - reduced <=> (R)-3-Hydroxydecanoyl-[acyl-carrier protein] + Nicotinamide adenine dinucleotide phosphate  (cytosol)
   Genes: WP_019541564.1 or WP_019542817.1 or WP_026327707.1 or WP_026327803.1

14. 3-hydroxyacyl-[acyl-carrier-protein] dehydratase (n-C10:0) (3HAD100), EC 4.2.1.59
   (R)-3-Hydroxydecanoyl-[acyl-carrier protein] => H2O + Trans-Dec-2-enoyl-[acyl-carrier protein]  (cytosol)
   Genes: WP_019542594.1

15. Enoyl-[acyl-carrier-protein] reductase (NADH) (n-C10:0) (EAR100x), EC 2.3.1.-
   H+ + Nicotinamide adenine dinucleotide - reduced + Trans-Dec-2-enoyl-[acyl-carrier protein] => Decanoyl-ACP (n-C10:0ACP) + Nicotinamide adenine dinucleotide  (cytosol)
   Genes: WP_019542815.1

16. 3-oxoacyl-[acyl-carrier-protein] synthase (n-C12:0) (3OAS120), EC 2.3.1.86
   Decanoyl-ACP (n-C10:0ACP) + H+ + Malonyl-[acyl-carrier protein] => 3-Oxododecanoyl-[acyl-carrier protein] + Acyl carrier protein + CO2  (cytosol)
   Genes: WP_019541561.1 or WP_019542814.1 or WP_026327876.1

17. 3-oxoacyl-[acyl-carrier-protein] reductase (n-C12:0) (3OAR120), EC 2.3.1.86
   3-Oxododecanoyl-[acyl-carrier protein] + H+ + Nicotinamide adenine dinucleotide phosphate - reduced <=> (R)-3-Hydroxydodecanoyl-[acyl-carrier protein] + Nicotinamide adenine dinucleotide phosphate  (cytosol)
   Genes: WP_019541564.1 or WP_019542817.1 or WP_026327707.1 or WP_026327803.1

18. 3-hydroxyacyl-[acyl-carrier-protein] dehydratase (n-C12:0) (3HAD120), EC 4.2.1.59
   (R)-3-Hydroxydodecanoyl-[acyl-carrier protein] => H2O + Trans-Dodec-2-enoyl-[acyl-carrier protein]  (cytosol)
   Genes: WP_019542594.1

19. Enoyl-[acyl-carrier-protein] reductase (NADH) (n-C12:0) (EAR120x), EC 2.3.1.-
   H+ + Nicotinamide adenine dinucleotide - reduced + Trans-Dodec-2-enoyl-[acyl-carrier protein] => Dodecanoyl-ACP (n-C12:0ACP) + Nicotinamide adenine dinucleotide  (cytosol)
   Genes: WP_019542815.1

20. 3-oxoacyl-[acyl-carrier-protein] synthase (n-C14:0) (3OAS140), EC 2.3.1.86
   Dodecanoyl-ACP (n-C12:0ACP) + H+ + Malonyl-[acyl-carrier protein] => 3-Oxotetradecanoyl-[acyl-carrier protein] + Acyl carrier protein + CO2  (cytosol)
   Genes: WP_019541561.1 or WP_019542814.1 or WP_026327876.1

21. 3-oxoacyl-[acyl-carrier-protein] reductase (n-C14:0) (3OAR140), EC 2.3.1.86
   3-Oxotetradecanoyl-[acyl-carrier protein] + H+ + Nicotinamide adenine dinucleotide phosphate - reduced <=> (R)-3-Hydroxytetradecanoyl-[acyl-carrier protein] + Nicotinamide adenine dinucleotide phosphate  (cytosol)
   Genes: WP_019541564.1 or WP_019542817.1 or WP_026327707.1 or WP_026327803.1

22. 3-hydroxyacyl-[acyl-carrier-protein] dehydratase (n-C14:0) (3HAD140), EC 4.2.1.59
   (R)-3-Hydroxytetradecanoyl-[acyl-carrier protein] => H2O + Trans-Tetradec-2-enoyl-[acyl-carrier protein]  (cytosol)
   Genes: WP_019542594.1

23. Enoyl-[acyl-carrier-protein] reductase (NADH) (n-C14:0) (EAR140x), EC 2.3.1.-
   H+ + Nicotinamide adenine dinucleotide - reduced + Trans-Tetradec-2-enoyl-[acyl-carrier protein] => Myristoyl-ACP (n-C14:0ACP) + Nicotinamide adenine dinucleotide  (cytosol)
   Genes: WP_019542815.1

24. 3-oxoacyl-[acyl-carrier-protein] synthase (n-C16:0) (3OAS160), EC 2.3.1.86
   H+ + Malonyl-[acyl-carrier protein] + Myristoyl-ACP (n-C14:0ACP) => 3-Oxohexadecanoyl-[acyl-carrier protein] + Acyl carrier protein + CO2  (cytosol)
   Genes: WP_019541561.1 or WP_019542814.1 or WP_026327876.1

25. 3-oxoacyl-[acyl-carrier-protein] reductase (n-C16:0) (3OAR160), EC 2.3.1.86
   3-Oxohexadecanoyl-[acyl-carrier protein] + H+ + Nicotinamide adenine dinucleotide phosphate - reduced <=> R-3-hydroxypalmitoyl-[acyl-carrier protein] + Nicotinamide adenine dinucleotide phosphate  (cytosol)
   Genes: WP_019541564.1 or WP_019542817.1 or WP_026327707.1 or WP_026327803.1

26. 3-hydroxyacyl-[acyl-carrier-protein] dehydratase (n-C16:0) (3HAD160), EC 4.2.1.59
   R-3-hydroxypalmitoyl-[acyl-carrier protein] => H2O + Trans-Hexadec-2-enoyl-[acyl-carrier protein]  (cytosol)
   Genes: WP_019542594.1

27. Enoyl-[acyl-carrier-protein] reductase (NADH) (n-C16:0) (EAR160x), EC 1.3.1.9
   H+ + Nicotinamide adenine dinucleotide - reduced + Trans-Hexadec-2-enoyl-[acyl-carrier protein] => Nicotinamide adenine dinucleotide + Palmitoyl-ACP (n-C16:0ACP)  (cytosol)
   Genes: WP_019542815.1

28. 3-oxoacyl-[acyl-carrier-protein] synthase (n-C18:0) (3OAS180), EC 2.3.1.41
   H+ + Malonyl-[acyl-carrier protein] + Palmitoyl-ACP (n-C16:0ACP) => 3-Oxooctadecanoyl-[acyl-carrier protein] + Acyl carrier protein + CO2  (cytosol)
   Genes: WP_019541561.1 or WP_019542814.1 or WP_026327876.1

29. 3-oxoacyl-[acyl-carrier-protein] reductase (n-C18:0) (3OAR180), EC 1.1.1.100
   3-Oxooctadecanoyl-[acyl-carrier protein] + H+ + Nicotinamide adenine dinucleotide phosphate - reduced <=> (R)-3-Hydroxyoctadecanoyl-[acyl-carrier protein] + Nicotinamide adenine dinucleotide phosphate  (cytosol)
   Genes: WP_019541564.1 or WP_019542817.1 or WP_026327707.1 or WP_026327803.1

30. 3-hydroxyacyl-[acyl-carrier-protein] dehydratase (n-C18:0) (3HAD180), EC 4.2.1.61
   (R)-3-Hydroxyoctadecanoyl-[acyl-carrier protein] => H2O + Trans-octadec-2-enoyl-[acyl-carrier protein]  (cytosol)
   Genes: WP_019542594.1

31. Enoyl-[acyl-carrier-protein] reductase (NADH) (n-C18:0) (EAR180x), EC 1.3.1.9
   H+ + Nicotinamide adenine dinucleotide - reduced + Trans-octadec-2-enoyl-[acyl-carrier protein] => Nicotinamide adenine dinucleotide + Octadecanoyl-ACP (n-C18:0ACP)  (cytosol)
   Genes: WP_019542815.1

32. Acyl-[acyl-carrier-protein] synthetase  (n-C16:1) (AACPS4)
   Acyl carrier protein + ATP + Hexadecenoate (n-C16:1) => AMP + Cis-hexadec-9-enoyl-[acyl-carrier protein] (n-C16:1) + Diphosphate  (cytosol)

33. 3-oxoacyl-[acyl-carrier-protein] synthase (n-C18:1) (3OAS181), EC 2.3.1.179
   H+ + Cis-hexadec-9-enoyl-[acyl-carrier protein] (n-C16:1) + Malonyl-[acyl-carrier protein] => 3-oxo-cis-vacc-11-enoyl-[acyl-carrier protein] + Acyl carrier protein + CO2  (cytosol)
   Genes: WP_019541561.1 or WP_019542814.1 or WP_026327876.1

34. 3-oxoacyl-[acyl-carrier-protein] reductase (n-C18:1) (3OAR181), EC 1.1.1.100
   3-oxo-cis-vacc-11-enoyl-[acyl-carrier protein] + H+ + Nicotinamide adenine dinucleotide phosphate - reduced => (R)-3-hydroxy-cis-vacc-11-enoyl-[acyl-carrier protein] + Nicotinamide adenine dinucleotide phosphate  (cytosol)
   Genes: WP_019541564.1 or WP_019542817.1 or WP_026327707.1 or WP_026327803.1

35. 3-hydroxyacyl-[acyl-carrier-protein] dehydratase (n-C18:1) (3HAD181), EC 4.2.1.61
   (R)-3-hydroxy-cis-vacc-11-enoyl-[acyl-carrier protein] => H2O + Trans-3-cis-11-vacceoyl-[acyl-carrier protein]  (cytosol)
   Genes: WP_019542594.1

36. Enoyl-[acyl-carrier-protein] reductase (NADH) (n-C18:1) (EAR181x), EC 1.3.1.9
   H+ + Nicotinamide adenine dinucleotide - reduced + Trans-3-cis-11-vacceoyl-[acyl-carrier protein] => Nicotinamide adenine dinucleotide + Cis-octadec-11-enoyl-[acyl-carrier protein] (n-C18:1)  (cytosol)
   Genes: WP_019542815.1

37. Acyl-[acyl-carrier-protein] synthetase  (n-C18:1) (AACPS5)
   Acyl carrier protein + ATP + Octadecenoate (n-C18:1) => AMP + Cis-octadec-11-enoyl-[acyl-carrier protein] (n-C18:1) + Diphosphate  (cytosol)

38. Acyl-[acyl-carrier-protein] synthetase  (n-C18:0) (AACPS6), EC 6.2.1.20
   Acyl carrier protein + ATP + Octadecanoate (n-C18:0) => AMP + Octadecanoyl-ACP (n-C18:0ACP) + Diphosphate  (cytosol)

39. Acyl-[acyl-carrier-protein] synthetase  (n-C12:0) (AACPS7), EC 6.2.1.
   Acyl carrier protein + ATP + Dodecanoate (n-C12:0) => AMP + Dodecanoyl-ACP (n-C12:0ACP) + Diphosphate  (cytosol)

40. Trans-2-decenoyl-ACP isomerase (T2DECAI)
   Trans-Dec-2-enoyl-[acyl-carrier protein] <=> Cis-dec-3-enoyl-[acyl-carrier protein] (n-C10:1)  (cytosol)
   Genes: WP_019542594.1

41. 3-oxoacyl-[acyl-carrier-protein] synthase (n-C12:1) (3OAS121), EC 2.3.1.41
   Cis-dec-3-enoyl-[acyl-carrier protein] (n-C10:1) + H+ + Malonyl-[acyl-carrier protein] => 3-oxo-cis-dodec-5-enoyl-[acyl-carrier protein] + Acyl carrier protein + CO2  (cytosol)
   Genes: WP_019541561.1 or WP_019542814.1 or WP_026327876.1

42. 3-oxoacyl-[acyl-carrier-protein] reductase (n-C12:1) (3OAR121), EC 1.1.1.100
   3-oxo-cis-dodec-5-enoyl-[acyl-carrier protein] + H+ + Nicotinamide adenine dinucleotide phosphate - reduced => (R)-3-hydroxy-cis-dodec-5-enoyl-[acyl-carrier protein] + Nicotinamide adenine dinucleotide phosphate  (cytosol)
   Genes: WP_019541564.1 or WP_019542817.1 or WP_026327707.1 or WP_026327803.1

43. 3-hydroxyacyl-[acyl-carrier-protein] dehydratase (n-C12:1) (3HAD121), EC 4.2.1.61
   (R)-3-hydroxy-cis-dodec-5-enoyl-[acyl-carrier protein] => H2O + Trans-3-cis-5-dodecenoyl-[acyl-carrier protein]  (cytosol)
   Genes: WP_019542594.1

44. Enoyl-[acyl-carrier-protein] reductase (NADH) (n-C12:1) (EAR121x), EC 1.3.1.9
   H+ + Nicotinamide adenine dinucleotide - reduced + Trans-3-cis-5-dodecenoyl-[acyl-carrier protein] => Cis-dodec-5-enoyl-[acyl-carrier protein] (n-C12:1) + Nicotinamide adenine dinucleotide  (cytosol)
   Genes: WP_019542815.1

45. 3-oxoacyl-[acyl-carrier-protein] synthase (n-C14:1) (3OAS141), EC 2.3.1.41
   Cis-dodec-5-enoyl-[acyl-carrier protein] (n-C12:1) + H+ + Malonyl-[acyl-carrier protein] => 3-oxo-cis-myristol-7-eoyl-[acyl-carrier protein] + Acyl carrier protein + CO2  (cytosol)
   Genes: WP_019541561.1 or WP_019542814.1 or WP_026327876.1

46. 3-oxoacyl-[acyl-carrier-protein] reductase (n-C14:1) (3OAR141), EC 1.1.1.100
   3-oxo-cis-myristol-7-eoyl-[acyl-carrier protein] + H+ + Nicotinamide adenine dinucleotide phosphate - reduced => (R)-3-hydroxy-cis-myristol-7-eoyl-[acyl-carrier protein] + Nicotinamide adenine dinucleotide phosphate  (cytosol)
   Genes: WP_019541564.1 or WP_019542817.1 or WP_026327707.1 or WP_026327803.1

47. 3-hydroxyacyl-[acyl-carrier-protein] dehydratase (n-C14:1) (3HAD141), EC 4.2.1.61
   (R)-3-hydroxy-cis-myristol-7-eoyl-[acyl-carrier protein] => H2O + Trans-3-cis-7-myristoleoyl-[acyl-carrier protein]  (cytosol)
   Genes: WP_019542594.1

48. Enoyl-[acyl-carrier-protein] reductase (NADH) (n-C14:1) (EAR141x), EC 1.3.1.9
   H+ + Nicotinamide adenine dinucleotide - reduced + Trans-3-cis-7-myristoleoyl-[acyl-carrier protein] => Nicotinamide adenine dinucleotide + Cis-tetradec-7-enoyl-[acyl-carrier protein] (n-C14:1)  (cytosol)
   Genes: WP_019542815.1

49. 3-oxoacyl-[acyl-carrier-protein] synthase (n-C16:1) (3OAS161), EC 2.3.1.41
   H+ + Malonyl-[acyl-carrier protein] + Cis-tetradec-7-enoyl-[acyl-carrier protein] (n-C14:1) => 3-oxo-cis-palm-9-eoyl-[acyl-carrier protein] + Acyl carrier protein + CO2  (cytosol)
   Genes: WP_019541561.1 or WP_019542814.1 or WP_026327876.1

50. 3-oxoacyl-[acyl-carrier-protein] reductase (n-C16:1) (3OAR161), EC 1.1.1.100
   3-oxo-cis-palm-9-eoyl-[acyl-carrier protein] + H+ + Nicotinamide adenine dinucleotide phosphate - reduced => (R)-3-hydroxy-cis-palm-9-eoyl-[acyl-carrier protein] + Nicotinamide adenine dinucleotide phosphate  (cytosol)
   Genes: WP_019541564.1 or WP_019542817.1 or WP_026327707.1 or WP_026327803.1

51. 3-hydroxyacyl-[acyl-carrier-protein] dehydratase (n-C16:1) (3HAD161), EC 4.2.1.61
   (R)-3-hydroxy-cis-palm-9-eoyl-[acyl-carrier protein] => H2O + Trans-3-cis-9-palmitoleoyl-[acyl-carrier protein]  (cytosol)
   Genes: WP_019542594.1

52. Enoyl-[acyl-carrier-protein] reductase (NADH) (n-C16:1) (EAR161x), EC 1.3.1.9
   H+ + Nicotinamide adenine dinucleotide - reduced + Trans-3-cis-9-palmitoleoyl-[acyl-carrier protein] => Cis-hexadec-9-enoyl-[acyl-carrier protein] (n-C16:1) + Nicotinamide adenine dinucleotide  (cytosol)
   Genes: WP_019542815.1

53. D-alanine-D-alanine ligase (reversible) (ALAALAr), EC 6.3.2.4
   2 D-Alanine + ATP <=> ADP + D-Alanyl-D-alanine + H+ + Phosphate  (cytosol)
   Genes: WP_019543835.1

54. UDP-N-acetylmuramoyl-L-alanyl-D-glutamyl-meso-2,6-diaminopimeloyl-D-alanyl-D-alanine synthetase (UGMDDS), EC 6.3.2.10
   D-Alanyl-D-alanine + ATP + UDP-N-acetylmuramoyl-L-alanyl-D-gamma-glutamyl-meso-2,6-diaminopimelate => ADP + H+ + Phosphate + UDP-N-acetylmuramoyl-L-alanyl-D-glutamyl-meso-2,6-diaminopimeloyl-D-alanyl-D-alanine  (cytosol)
   Genes: WP_019543489.1

55. Phospho-N-acetylmuramoyl-pentapeptide-transferase (meso-2,6-diaminopimelate) (PAPPT3), EC 2.7.8.13
   Undecaprenyl phosphate + UDP-N-acetylmuramoyl-L-alanyl-D-glutamyl-meso-2,6-diaminopimeloyl-D-alanyl-D-alanine => Undecaprenyl-diphospho-N-acetylmuramoyl-L-alanyl-D-glutamyl-meso-2,6-diaminopimeloyl-D-alanyl-D-alanine + UMP  (cytosol)
   Genes: WP_026327953.1

56. UDP-N-acetylglucosamine-N-acetylmuramyl-(pentapeptide)pyrophosphoryl-undecaprenol N-acetylglucosamine transferase (UAGPT3), EC 2.4.1.227
   UDP-N-acetyl-D-glucosamine + Undecaprenyl-diphospho-N-acetylmuramoyl-L-alanyl-D-glutamyl-meso-2,6-diaminopimeloyl-D-alanyl-D-alanine => H+ + Undecaprenyl-diphospho-N-acetylmuramoyl-(N-acetylglucosamine)-L-ala-D-glu-meso-2,6-diaminopimeloyl-D-ala-D-ala + UDP  (cytosol)
   Genes: WP_019541892.1 or WP_019543486.1

57. PBP substrate translocator (UAAGMDt)
   Undecaprenyl-diphospho-N-acetylmuramoyl-(N-acetylglucosamine)-L-ala-D-glu-meso-2,6-diaminopimeloyl-D-ala-D-ala [cytosol] <=> Undecaprenyl-diphospho-N-acetylmuramoyl-(N-acetylglucosamine)-L-ala-D-glu-meso-2,6-diaminopimeloyl-D-ala-D-ala [extracellular space]
   Genes: WP_019543482.1

58. Murein polymerizing transglycosylase 2 (three linked units) (MPTG2ex)
   Two linked disacharide pentapeptide murein units (uncrosslinked, middle of chain) + Undecaprenyl-diphospho-N-acetylmuramoyl-(N-acetylglucosamine)-L-ala-D-glu-meso-2,6-diaminopimeloyl-D-ala-D-ala => H+ + Three linked disacharide pentapeptide murein units (uncrosslinked, middle of chain) + Undecaprenyl diphosphate  (extracellular space)
   Genes: WP_019543800.1

59. Murein crosslinking transpeptidase 1A:(A2pm->D-ala) (periplasm) (MCTP2Aex)
   Three linked disacharide pentapeptide murein units (uncrosslinked, middle of chain) => 2 D-Alanine + Three disacharide linked murein units (pentapeptide crosslinked tetrapeptide (A2pm->D-ala) tetrapeptide corsslinked tetrapeptide (A2pm->D-ala)) (middle of chain)  (extracellular space)
   Genes: WP_019543800.1

60. Murein D,D-carboxypeptidase (murein5px4px4p) (periplasm) (MDDCP2ex), EC 3.4.16.4
   H2O + Three disacharide linked murein units (pentapeptide crosslinked tetrapeptide (A2pm->D-ala) tetrapeptide corsslinked tetrapeptide (A2pm->D-ala)) (middle of chain) => D-Alanine + Three disacharide linked murein units (tetrapeptide crosslinked tetrapeptide (A2pm->D-ala) & tetrapeptide corsslinked tetrapeptide (A2pm->D-ala)) (middle of chain)  (extracellular space)
   Genes: WP_019541765.1

61. Undecaprenyl-diphosphatase (periplasm) (UDCPDPex)
   H2O + Undecaprenyl diphosphate => H+ + Phosphate + Undecaprenyl phosphate  (extracellular space)
   Genes: WP_026327787.1

62. Murein polymerizing transglycosylase (MPTGex)
   2 Undecaprenyl-diphospho-N-acetylmuramoyl-(N-acetylglucosamine)-L-ala-D-glu-meso-2,6-diaminopimeloyl-D-ala-D-ala => 2 H+ + Two linked disacharide pentapeptide murein units (uncrosslinked, middle of chain) + 2 Undecaprenyl diphosphate  (extracellular space)
   Genes: WP_019543800.1

63. Murein crosslinking transpeptidase 1A:(A2pm->D-ala) (periplasm) (MCTP1Aex)
   Two linked disacharide pentapeptide murein units (uncrosslinked, middle of chain) => D-Alanine + Two disacharide linked murein units, pentapeptide crosslinked tetrapeptide (A2pm->D-ala) (middle of chain)  (extracellular space)
   Genes: WP_019543800.1

64. Murein D,D-carboxypeptidase (murein5px4p) (periplasm) (MDDCP1ex), EC 3.4.16.4
   H2O + Two disacharide linked murein units, pentapeptide crosslinked tetrapeptide (A2pm->D-ala) (middle of chain) => D-Alanine + Two disacharide linked murein units, tetrapeptide corsslinked tetrapeptide (A2pm->D-ala) (middle of chain)  (extracellular space)
   Genes: WP_019541765.1

65. Murein crosslinking transpeptidase 1B:(A2pm->A2pm) (periplasm) (MCTP1Bex)
   Two linked disacharide pentapeptide murein units (uncrosslinked, middle of chain) => D-Alanyl-D-alanine + Two disacharide linked murein units, pentapeptide corsslinked tripeptide (A2pm->A2pm) (middle of chain)  (extracellular space)
   Genes: WP_019543800.1

66. Murein D,D-carboxypeptidase (murein5p5p) (periplasm) (MDDCP3ex), EC 3.4.16.4
   H2O + Two linked disacharide pentapeptide murein units (uncrosslinked, middle of chain) => D-Alanine + Two linked disacharide pentapeptide and tetrapeptide murein units (uncrosslinked, middle of chain)  (extracellular space)
   Genes: WP_019541765.1

67. Murein D,D-carboxypeptidase (murein5p4p) (periplasm) (MDDCP4ex), EC 3.4.16.4
   H2O + Two linked disacharide pentapeptide and tetrapeptide murein units (uncrosslinked, middle of chain) => D-Alanine + Two linked disacharide tetrapeptide murein units (uncrosslinked, middle of chain)  (extracellular space)
   Genes: WP_019541765.1

68. Fatty-acid-CoA thioesterase (tetradecanoate) (FACOAE140), EC 3.1.2.2
   H2O + Tetradecanoyl-CoA (n-C14:0CoA) => Coenzyme A + H+ + Tetradecanoate (n-C14:0)  (cytosol)
   Genes: WP_019541625.1

69. Fatty-acid-CoA thioesterase (hexadecanoate) (FACOAE160), EC 3.1.2.22
   H2O + Palmitoyl-CoA (n-C16:0CoA) => Coenzyme A + H+ + Hexadecanoate (n-C16:0)  (cytosol)
   Genes: WP_019541625.1

70. Fatty-acid-CoA ligase (tetradecenoate transport via vectoral Co-A coupling) (FACOAL141t2pp)
   ATP [cytosol] + Coenzyme A [cytosol] + H+ [periplasm] + Tetradecenoate (n-C14:1) [periplasm] => AMP [cytosol] + H+ [cytosol] + Diphosphate [cytosol] + Tetradecenoyl-CoA (n-C14:1CoA) [cytosol]

71. Fatty-acid-CoA ligase (hexadecenoate transport via vectoral Co-A coupling) (FACOAL161t2pp)
   ATP [cytosol] + Coenzyme A [cytosol] + H+ [periplasm] + Hexadecenoate (n-C16:1) [periplasm] => AMP [cytosol] + H+ [cytosol] + Hexadecenoyl-CoA (n-C16:1CoA) [cytosol] + Diphosphate [cytosol]

72. Fatty-acid-CoA thioesterase (hexadecenoate) (FACOAE161)
   H2O + Hexadecenoyl-CoA (n-C16:1CoA) => Coenzyme A + H+ + Hexadecenoate (n-C16:1)  (cytosol)
   Genes: WP_019541625.1

73. Glucosamine-1-phosphate N-acetyltransferase (G1PACT), EC 2.3.1.157
   Acetyl-CoA + D-Glucosamine 1-phosphate => N-Acetyl-D-glucosamine 1-phosphate + Coenzyme A + H+  (cytosol)
   Genes: WP_019542242.1 or WP_026327760.1

74. UDP-N-acetylglucosamine diphosphorylase (UAGDP), EC 2.7.7.23
   N-Acetyl-D-glucosamine 1-phosphate + H+ + UTP => Diphosphate + UDP-N-acetyl-D-glucosamine  (cytosol)
   Genes: WP_019542242.1 or WP_026327760.1

75. UDP-N-acetylglucosamine 1-carboxyvinyltransferase (UAGCVT), EC 2.5.1.7
   Phosphoenolpyruvate + UDP-N-acetyl-D-glucosamine => Phosphate + UDP-N-acetyl-3-O-(1-carboxyvinyl)-D-glucosamine  (cytosol)
   Genes: WP_019542613.1

76. UDP-N-acetylenolpyruvoylglucosamine reductase (UAPGR), EC 1.3.1.98
   H+ + Nicotinamide adenine dinucleotide phosphate - reduced + UDP-N-acetyl-3-O-(1-carboxyvinyl)-D-glucosamine => Nicotinamide adenine dinucleotide phosphate + UDP-N-acetylmuramate  (cytosol)
   Genes: WP_019541596.1

77. UDP-N-acetylmuramoyl-L-alanine synthetase (UAMAS), EC 6.3.2.8
   L-Alanine + ATP + UDP-N-acetylmuramate => ADP + H+ + Phosphate + UDP-N-acetylmuramoyl-L-alanine  (cytosol)

78. UDP-N-acetylmuramoyl-L-alanyl-D-glutamate synthetase (UAMAGS), EC 6.3.2.9
   ATP + D-Glutamate + UDP-N-acetylmuramoyl-L-alanine => ADP + H+ + Phosphate + UDP-N-acetylmuramoyl-L-alanyl-D-glutamate  (cytosol)
   Genes: WP_019543487.1

79. UDP-N-acetylmuramoyl-L-alanyl-D-glutamyl-meso-2,6-diaminopimelate synthetase (UAAGDS), EC 6.3.2.13
   Meso-2,6-Diaminoheptanedioate + ATP + UDP-N-acetylmuramoyl-L-alanyl-D-glutamate => ADP + H+ + Phosphate + UDP-N-acetylmuramoyl-L-alanyl-D-gamma-glutamyl-meso-2,6-diaminopimelate  (cytosol)
   Genes: WP_019543490.1

80. Alpha-D-glucose cytidylyltransferase (G1PCTYT), EC 2.7.7.33
   CTP + D-Glucose 1-phosphate + H+ <=> Diphosphate + CDP-glucose  (cytosol)
   Genes: WP_019542246.1

81. CDP glucose 4 6 dehydratase (CDPGLC46DH), EC 4.2.1.45
   CDP-glucose => H2O + CDP-4-dehydro-6-deoxy-D-glucose  (cytosol)

82. CDP 4 dehydro 6 deoxyglucose reductase (CDP4D6DGLCRx)
   H+ + Nicotinamide adenine dinucleotide - reduced + CDP-4-dehydro-6-deoxy-D-glucose => H2O + Nicotinamide adenine dinucleotide + CDP-4-dehydro-3-6-dideoxy-D-glucose  (cytosol)

83. CDP abequose synthase (CDPABEQS)
   H+ + Nicotinamide adenine dinucleotide - reduced + CDP-4-dehydro-3-6-dideoxy-D-glucose => Nicotinamide adenine dinucleotide + CDP-abequose  (cytosol)

84. Glucose-1-phosphate thymidylyltransferase (G1PTT), EC 2.7.7.24
   DTTP + D-Glucose 1-phosphate + H+ => DTDPglucose + Diphosphate  (cytosol)
   Genes: WP_019542246.1 or WP_019542269.1 or WP_019543193.1

85. DTDPglucose 4,6-dehydratase (TDPGDH), EC 4.2.1.46
   DTDPglucose => DTDP-4-dehydro-6-deoxy-D-glucose + H2O  (cytosol)
   Genes: WP_019542245.1 or WP_019543192.1

86. DTDP-4-dehydrorhamnose 3,5-epimerase (TDPDRE), EC 5.1.3.13
   DTDP-4-dehydro-6-deoxy-D-glucose => DTDP-4-dehydro-6-deoxy-L-mannose  (cytosol)
   Genes: WP_019542229.1

87. DTDP-4-dehydrorhamnose reductase (TDPDRR), EC 1.1.1.133
   DTDP-4-dehydro-6-deoxy-L-mannose + H+ + Nicotinamide adenine dinucleotide phosphate - reduced => DTDP-L-rhamnose + Nicotinamide adenine dinucleotide phosphate  (cytosol)
   Genes: WP_019542390.1

88. UTP-glucose-1-phosphate uridylyltransferase (irreversible) (GALUi), EC 2.7.7.9
   D-Glucose 1-phosphate + H+ + UTP => Diphosphate + UDPglucose  (cytosol)
   Genes: WP_019542260.1 or WP_026327779.1

89. UDPglucose 6-dehydrogenase (UDPGD), EC 1.1.1.22
   H2O + 2 Nicotinamide adenine dinucleotide + UDPglucose => 3 H+ + 2 Nicotinamide adenine dinucleotide - reduced + UDP-D-glucuronate  (cytosol)
   Genes: WP_019542975.1

90. Glutamine-fructose-6-phosphate transaminase (GF6PTA), EC 2.6.1.16
   D-Fructose 6-phosphate + L-Glutamine => D-Glucosamine 6-phosphate + L-Glutamate  (cytosol)
   Genes: WP_019542319.1

91. Phosphoglucosamine mutase (PGAMT), EC 5.4.2.10
   D-Glucosamine 1-phosphate <=> D-Glucosamine 6-phosphate  (cytosol)
   Genes: WP_019542647.1

92. Glutamate racemase (GLUR), EC 5.1.1.3
   D-Glutamate <=> L-Glutamate  (cytosol)
   Genes: WP_019542971.1

93. Murein D,D-carboxypeptidase (murein5p3p) (periplasm) (MDDCP5ex), EC 3.4.16.4
   H2O + Two linked disacharide pentapeptide and tripeptide murein units (uncrosslinked, middle of chain) => D-Alanine + Two linked disacharide tetrapeptide and tripeptide murein units (uncrosslinked, middle of chain)  (extracellular space)
   Genes: WP_019541765.1

94. O-antigen Acetyl-Transferase (OACT)
   Acetyl-CoA + Undecaprenyl diphosphate galactose-rhamnose-mannose-abequose => Coenzyme A + Undecaprenyl diphosphate galactose-rhamnose-mannose-abequose-acetyl  (cytosol)

95. Undecaprenyl-diphosphatase (UDCPDP)
   H2O + Undecaprenyl diphosphate => H+ + Phosphate + Undecaprenyl phosphate  (cytosol)
   Genes: WP_026327787.1

96. Undecaprenyl phosphate 4-amino-4-deoxy L-arabinose synthase (UPLA4NT)
   Undecaprenyl phosphate + Uridine 5''-diphospho-{beta}-4-deoxy-4-amino-L-arabinose => Undecaprenyl phosphate-4-amino-4-deoxy-L-arabinose + UDP  (cytosol)
   Genes: WP_019541702.1

97. GDP-mannose phyrophosphatase (GDPMNP), EC 3.6.1.21
   GDP-D-mannose + H2O => GMP + 2 H+ + D-Mannose 1-phosphate  (cytosol)

98. Mannose-1-phosphate guanylyltransferase (GDP) (MAN1PT2), EC 2.7.7.22
   GDP + H+ + D-Mannose 1-phosphate => GDP-D-mannose + Phosphate  (cytosol)
   Genes: WP_019542413.1